L-methionine biosynthesis I in Oryza sativa
Subsystem of Oryza_sativa_SEED_model (dengxiao01/model_contorl), a genome-scale metabolic model of Oryza sativa. It holds 3 reactions and 2 genes.
The model file names no subsystems; reactions are grouped by the subsystem or pathway that their identifiers have in BiGG, VMH, KEGG or MetaCyc, so a group may be only a fragment of its pathway.

1. tetrahydropteroyltriglutamate methyltransferase (rxn19900_c0), EC 2.1.1.14
   Homocysteine + 5-Methyltetrahydropteroyltri-L-glutamate ⇌ L-Methionine + H4PteGlu3  (cytosol_0)
   Genes: LOC_Os12g42876.1 or LOC_Os12g42884.1

2. tetrahydropteroyltriglutamate methyltransferase d0 (rxn19900_d0), EC 2.1.1.14
   Homocysteine + 5-Methyltetrahydropteroyltri-L-glutamate ⇌ L-Methionine + H4PteGlu3  (stroma_0)
   Genes: LOC_Os12g42876.1 or LOC_Os12g42884.1

3. tetrahydropteroyltriglutamate methyltransferase x0 (rxn19900_x0), EC 2.1.1.14
   Homocysteine + 5-Methyltetrahydropteroyltri-L-glutamate ⇌ L-Methionine + H4PteGlu3  (peroxisome_0)
   Genes: LOC_Os12g42876.1 or LOC_Os12g42884.1